AGORA2 Anaerococcus lactolyticus S7 1 13: Alanine and aspartate metabolism
Organism: Anaerococcus lactolyticus S7 1 13
8 reactions and 7 genes.

- L-alanine + Water + Nicotinamide adenine dinucleotide <-> proton + Nicotinamide adenine dinucleotide - reduced + Ammonium + Pyruvate in the cytosol. Alanine dehydrogenase (EC 1.4.1.1), encoded by HMPREF1630_RS07130. MetaNetX MNXR81648.
- L-alanine <-> D-alanine in the cytosol. Alanine Racemase (EC 5.1.1.1), encoded by HMPREF1630_RS04680. Rhea 20252; KEGG R00401; MetaNetX MNXR95693.
- 2 D-alanine + ATP -> ADP + D-Alanyl-D-alanine + proton + hydrogenphosphate in the cytosol. D-alanine--D-alanine ligase (EC 6.3.2.4), no gene assigned. MetaNetX MNXR614.
- L-aspartate + ATP + L-citrulline -> AMP + N(omega)-(L-Arginino)succinate + proton + Diphosphate in the cytosol. Argininosuccinate Synthase (EC 6.3.4.5), encoded by HMPREF1630_RS03155. Rhea 10935; KEGG R01954; MetaNetX MNXR95949.
- N(omega)-(L-Arginino)succinate <-> L-arginine + Fumarate in the cytosol. Argininosuccinate Lyase (EC 4.3.2.1), encoded by HMPREF1630_RS03150. Rhea 24023; KEGG R01086; MetaNetX MNXR95948.
- L-aspartate + ATP + Ammonium -> AMP + L-asparagine + proton + Diphosphate in the cytosol. asparagine synthetase (EC 6.3.1.1), encoded by HMPREF1630_RS05635. MetaNetX MNXR81756.
- L-aspartate -> Fumarate + Ammonium in the cytosol. L-aspartase (EC 4.3.1.1), encoded by HMPREF1630_RS01415. Rhea 16604; KEGG R00490; MetaNetX MNXR96099.
- 2-Oxoglutarate + L-aspartate <-> L-glutamate + Oxaloacetate in the cytosol. Aspartate Transaminase (EC 2.6.1.1), encoded by HMPREF1630_RS07120. Rhea 21827; KEGG R00355; MetaNetX MNXR96079.

Genes: HMPREF1630_RS07130, HMPREF1630_RS04680, HMPREF1630_RS03150, HMPREF1630_RS03155, HMPREF1630_RS05635, HMPREF1630_RS01415, HMPREF1630_RS07120